(5Z)-dodecenoate biosynthesis I in Pseudocoprococcus catus
Subsystem of Generated by homology with MetaCyc database (JunGeng/Microbiota-D3), a genome-scale metabolic model of Pseudocoprococcus catus. It holds 3 reactions and 3 genes.

reaction | equation | compartment | EC | gene rule | PMID
RXN-9655: (R)3-hydroxydecenoyl-[acp]-[acyl-carrier protein]hydro-lyase (trans-Delta2-decenoyl-[acyl-carrier-protein]-forming);(R)-3-hydroxydecanoyl-[acp] dehydratase;(3R)-3-hydroxydecanoyl-[acyl-carrier protein] dehydratase;3-hydroxydecanoyl-[acp] dehydrase;(3R)-3-hydroxydecanoyl-[acp] dehydratase;3-hydroxydecanoyl-[acyl-carrier-protein] dehydratase | (R)-3-Hydroxydecanoyl-[acyl-carrier protein] => O-(S-2E-decenoylpantetheine-4'-phosphoryl)-L-serine residue + H2O | system | 2.3.1.86, 2.3.1.85, 4.2.1.59 | WP_015514642.1 | -
5.3.3.14-RXN: trans-2-decenoyl-ACP isomerase;(2E)-dec-2-enoyl-[acp] isomerase;trans-2-decenoyl-[acyl-carrier-protein] isomerase;trans-2-decenoyl-[acyl-carrier protein] isomerase | O-(S-2E-decenoylpantetheine-4'-phosphoryl)-L-serine residue <=> Cis-delta-3-decenoyl-ACPs | system | 5.3.3.14 | WP_015514642.1 or WP_117527391.1 | -
RXN0-2142: 3-oxo-cis-Delta5-dodecenoyl-[acp] reductase | NADPH + H+ + O-[S-3-oxo-(5Z-dodecenoylpantetheine)-4'-phosphoryl]-L-serine residue => NADP+ + O-[S-(3R)-hydroxy-(5Z)-dodecenoylpantetheine-4'-phosphoryl]-L-serine residue | system | 1.1.1.100 | WP_015514645.1 | -

Genes: WP_015514642.1, WP_117527391.1, WP_015514645.1